One subsystem of SRR9222046.asm1 (Gibbons-Lab/2021_microbiome_course_data), a genome-scale metabolic model of an organism or community that the file does not name: 163 reactions and 122 genes.
The model file names no subsystems; reactions are grouped by the subsystem or pathway that their identifiers have in BiGG, VMH, KEGG or MetaCyc, so a group may be only a fragment of its pathway.

1. 2  hydroxymethyl phenol transport inout via proton symport
   2 Hydroxymethyl phenol [extracellular space] + H+ [extracellular space] <=> 2 Hydroxymethyl phenol [cytosol] + H+ [cytosol]

2. 2 Phosphoglycolate transport inout via proton symport
   2-Phosphoglycolate [extracellular space] + H+ [extracellular space] <=> 2-Phosphoglycolate [cytosol] + H+ [cytosol]

3. 3  AMP transport inout via proton symport
   3 AMP [extracellular space] + H+ [extracellular space] => 3 AMP [cytosol] + H+ [cytosol]

4. 3  CMP transport in via proton symport
   3 CMP [extracellular space] + H+ [extracellular space] => 3 CMP [cytosol] + H+ [cytosol]

5. 3 methylbutanoic acid transport H symport
   3 methylbutanoic acid [cytosol] + H+ [cytosol] <=> 3 methylbutanoic acid [extracellular space] + H+ [extracellular space]

6. 3  UMP transport in via proton symport
   3 UMP [extracellular space] + H+ [extracellular space] => 3 UMP [cytosol] + H+ [cytosol]

7. MNXR68734
   4-Hydroxy-benzyl alcohol [extracellular space] <=> 4-Hydroxy-benzyl alcohol [cytosol]

8. Trans-4-Hydroxy-L-proline transport (transport mechanism unknown - evidence from biolog data)
   Trans 4 Hydroxy L proline [extracellular space] <=> Trans 4 Hydroxy L proline [cytosol]

9. L arabinitol transport via passive diffusion
   L Arabinitol [extracellular space] <=> L Arabinitol [cytosol]

10. N-Acetyl-D-glucosamine transport via PEP:Pyr PTS
   N-Acetyl-D-glucosamine [extracellular space] + Phosphoenolpyruvate [cytosol] => N-Acetyl-D-glucosamine 6-phosphate [cytosol] + Pyruvate [cytosol]
   Genes: k141_49_146 or (k141_49_409 and k141_49_410) or (k141_17_64 and k141_49_409 and k141_49_410) or (k141_49_409 and k141_49_410 and k141_54_157)

11. Galactose transport via PTS
   D-Galactose [extracellular space] + Phosphoenolpyruvate [cytosol] <=> D-Galactose 6-phosphate [cytosol] + Pyruvate [cytosol]
   Genes: k141_19_15 and k141_49_409 and k141_49_410

12. Lactose transport via PEP:Pyr PTS
   Lactose [extracellular space] + Phosphoenolpyruvate [cytosol] <=> Lactose-6-phosphate [cytosol] + Pyruvate [cytosol]
   Genes: k141_19_15

13. Dipeptide transport via ABC system ala-gln
   Ala-Gln [extracellular space] + ATP [cytosol] + H2O [cytosol] => ADP [cytosol] + Ala-Gln [cytosol] + H+ [cytosol] + Phosphate [cytosol]

14. Dipeptide transport via ABC system ala-gly
   L-alanylglycine [extracellular space] + ATP [cytosol] + H2O [cytosol] => ADP [cytosol] + L-alanylglycine [cytosol] + H+ [cytosol] + Phosphate [cytosol]

15. Dipeptide transport via ABC system ala-his
   Ala-His [extracellular space] + ATP [cytosol] + H2O [cytosol] => ADP [cytosol] + Ala-His [cytosol] + H+ [cytosol] + Phosphate [cytosol]

16. Dipeptide transport via ABC system ala-leu
   Ala-Leu [extracellular space] + ATP [cytosol] + H2O [cytosol] => ADP [cytosol] + Ala-Leu [cytosol] + H+ [cytosol] + Phosphate [cytosol]

17. Dipeptide transport via ABC system ala-thr
   Ala-L-Thr-L [extracellular space] + ATP [cytosol] + H2O [cytosol] => ADP [cytosol] + Ala-L-Thr-L [cytosol] + H+ [cytosol] + Phosphate [cytosol]

18. L-alanine transport via ABC system
   L-Alanine [extracellular space] + ATP [cytosol] + H2O [cytosol] => ADP [cytosol] + L-Alanine [cytosol] + H+ [cytosol] + Phosphate [cytosol]
   Genes: k141_18_51 or k141_18_52 or k141_19_53 or k141_49_233 or k141_49_234 or (k141_54_10 and k141_54_7 and k141_54_8 and k141_54_9)

19. Arbutin transport via PEPPyr PTS
   Arbutin [extracellular space] + Phosphoenolpyruvate [cytosol] => Arbutin 6-phosphate [cytosol] + Pyruvate [cytosol]
   Genes: k141_49_410 or (k141_49_409 and k141_49_410) or (k141_49_146 and k141_49_409 and k141_49_410)

20. L-arabinose transport via ABC system, EC 3.6.3.17
   L-Arabinose [extracellular space] + ATP [cytosol] + H2O [cytosol] => ADP [cytosol] + L-Arabinose [cytosol] + H+ [cytosol] + Phosphate [cytosol]
   Genes: k141_18_159

21. L-aspartate transport via ABC system, EC 3.6.3.21
   L-Aspartate [extracellular space] + ATP [cytosol] + H2O [cytosol] => ADP [cytosol] + L-Aspartate [cytosol] + H+ [cytosol] + Phosphate [cytosol]
   Genes: k141_18_51 or k141_18_52 or k141_19_53 or k141_49_233 or k141_49_234 or (k141_49_234 and k141_54_174) or (k141_13_83 and k141_2_57 and k141_44_2)

22. Beta Alanine transport in via proton symport
   Beta-Alanine [extracellular space] + H+ [extracellular space] => Beta-Alanine [cytosol] + H+ [cytosol]
   Genes: k141_49_212

23. Biotin ABC transporter
   ATP [cytosol] + Biotin [extracellular space] + H2O [cytosol] => ADP [cytosol] + Biotin [cytosol] + H+ [cytosol] + Phosphate [cytosol]
   Genes: k141_17_100 and k141_17_101 and k141_17_102

24. Calcium efflux  via ABC system, EC 3.6.3.8
   ATP [cytosol] + Calcium [cytosol] + H2O [cytosol] => ADP [cytosol] + Calcium [extracellular space] + H+ [cytosol] + Phosphate [cytosol]
   Genes: k141_37_11 or k141_54_20

25. Cadmium transport out via ABC system, EC 3.6.3.3, 3.6.3.46
   ATP [cytosol] + Cadmium [cytosol] + H2O [cytosol] => ADP [cytosol] + Cadmium [extracellular space] + H+ [cytosol] + Phosphate [cytosol]
   Genes: k141_2_60 or k141_54_133

26. Cellobiose transport via ATP transporter
   ATP [cytosol] + Cellobiose [extracellular space] + H2O [cytosol] => ADP [cytosol] + Cellobiose [cytosol] + H+ [cytosol] + Phosphate [cytosol]
   Genes: k141_54_160 and k141_6_3

27. L-cysteine transport via ABC system, EC 3.6.3.21
   ATP [cytosol] + L-Cysteine [extracellular space] + H2O [cytosol] => ADP [cytosol] + L-Cysteine [cytosol] + H+ [cytosol] + Phosphate [cytosol]
   Genes: k141_18_51 or k141_18_52 or k141_19_53 or k141_49_233 or k141_49_234 or (k141_18_123 and k141_2_55 and k141_54_65)

28. Major Facilitator(MFS) TCDB:2.A.1.14.6
   Chloride [extracellular space] <=> Chloride [cytosol]
   Genes: k141_29_26

29. D-alanine transport via proton symport
   D-Alanine [extracellular space] + H+ [extracellular space] => D-Alanine [cytosol] + H+ [cytosol]
   Genes: k141_18_127 or k141_49_144

30. Dodecanoate transport via proton symport
   Dodecanoate (n-C12:0) [periplasm] + H+ [periplasm] => Dodecanoate (n-C12:0) [cytosol] + H+ [cytosol]

31. Dextrin transport in via proton symport
   Dextrin [extracellular space] + H+ [extracellular space] => Dextrin [cytosol] + H+ [cytosol]

32. Dihydroxyacetone transport via facilitated diffusion
   Dihydroxyacetone [extracellular space] <=> Dihydroxyacetone [cytosol]
   Genes: k141_27_126

33. Dipeptide transport via ABC system  ala asp
   Ala L asp L [extracellular space] + ATP [cytosol] + H2O [cytosol] => ADP [cytosol] + Ala L asp L [cytosol] + H+ [cytosol] + Phosphate [cytosol]
   Genes: k141_13_36 and k141_13_38

34. Dipeptide transport via ABC system  gly glu
   ATP [cytosol] + Gly glu L [extracellular space] + H2O [cytosol] => ADP [cytosol] + Gly glu L [cytosol] + H+ [cytosol] + Phosphate [cytosol]
   Genes: k141_13_36 and k141_13_38

35. Dipeptide transport via ABC system  met ala
   ATP [cytosol] + H2O [cytosol] + Met L ala L C8H16N2O3S [extracellular space] => ADP [cytosol] + H+ [cytosol] + Met L ala L C8H16N2O3S [cytosol] + Phosphate [cytosol]
   Genes: k141_13_36 and k141_13_38

36. Dipeptide transport via ABC system  gly asp
   ATP [cytosol] + Gly asp L [extracellular space] + H2O [cytosol] => ADP [cytosol] + Gly asp L [cytosol] + H+ [cytosol] + Phosphate [cytosol]
   Genes: k141_13_36 and k141_13_38

37. Dipeptide transport via ABC system  gly pro L
   ATP [cytosol] + Gly pro L C7H12N2O3 [extracellular space] + H2O [cytosol] => ADP [cytosol] + Gly pro L C7H12N2O3 [cytosol] + H+ [cytosol] + Phosphate [cytosol]
   Genes: k141_13_36 and k141_13_38

38. Dipeptide transport via ABC system  cgly
   ATP [cytosol] + Cys Gly [extracellular space] + H2O [cytosol] => ADP [cytosol] + Cys Gly [cytosol] + H+ [cytosol] + Phosphate [cytosol]
   Genes: k141_13_36 and k141_13_38

39. Dipeptide transport via ABC system  ala glu
   Ala L glu L [extracellular space] + ATP [cytosol] + H2O [cytosol] => ADP [cytosol] + Ala L glu L [cytosol] + H+ [cytosol] + Phosphate [cytosol]
   Genes: k141_13_36 and k141_13_38

40. Dipeptide transport via ABC system  gly asn
   ATP [cytosol] + Gly asn L [extracellular space] + H2O [cytosol] => ADP [cytosol] + Gly asn L [cytosol] + H+ [cytosol] + Phosphate [cytosol]
   Genes: k141_13_36 and k141_13_38

41. 5-Deoxy-D-ribose transport by diffusion
   5'-deoxyribose [cytosol] => 5'-deoxyribose [extracellular space]

42. D-serine transport via proton symport
   H+ [extracellular space] + D-Serine [extracellular space] => H+ [cytosol] + D-Serine [cytosol]
   Genes: k141_18_127 or k141_49_144

43. Iron (II) transport via ABC system
   ATP [cytosol] + Fe2+ [extracellular space] + H2O [cytosol] => ADP [cytosol] + Fe2+ [cytosol] + H+ [cytosol] + Phosphate [cytosol]
   Genes: k141_18_111 or k141_49_236 or k141_49_308 or k141_49_378 or (k141_49_235 and k141_49_236)

44. Iron (III) transport via ABC system, EC 3.6.3.30
   ATP [cytosol] + Iron (Fe3+) [extracellular space] + H2O [cytosol] => ADP [cytosol] + Iron (Fe3+) [cytosol] + H+ [cytosol] + Phosphate [cytosol]
   Genes: k141_21_13 or k141_2_5 or k141_49_307 or k141_49_378 or (k141_18_70 and k141_49_307) or (k141_49_292 and k141_49_307) or (k141_49_307 and k141_49_308)

45. Ferric iron uptake, plasma membrane
   Iron (Fe3+) [extracellular space] <=> Iron (Fe3+) [cytosol]
   Genes: (k141_37_86 and k141_37_87) or (k141_37_86 and k141_37_87 and k141_37_88)

46. Iron  III  dicitrate transport via ABC system
   ATP [cytosol] + 2 Citrate [extracellular space] + Iron (Fe3+) [extracellular space] + H2O [cytosol] => ADP [cytosol] + 2 Citrate [cytosol] + Iron (Fe3+) [cytosol] + H+ [cytosol] + Phosphate [cytosol]
   Genes: k141_18_111 or k141_49_307 or (k141_17_112 and k141_49_307) or (k141_49_292 and k141_49_307)

47. D-fructose transport via PEP:Pyr PTS
   D-Fructose [extracellular space] + Phosphoenolpyruvate [cytosol] => D-Fructose 1-phosphate [cytosol] + Pyruvate [cytosol]
   Genes: k141_49_26 or k141_54_42 or (k141_54_37 and k141_54_42) or (k141_54_38 and k141_54_41) or (k141_54_40 and k141_54_42) or (k141_49_26 and k141_49_409 and k141_49_410) or (k141_49_409 and k141_49_410 and k141_54_40) or (k141_49_409 and k141_49_410 and k141_54_41) or (k141_49_409 and k141_49_410 and k141_54_42) or (k141_49_409 and k141_49_410 and k141_54_37 and k141_54_40 and k141_54_42)

48. FUMt3
   Fumarate [cytosol] + H+ [extracellular space] => Fumarate [extracellular space] + H+ [cytosol]

49. Galactitol transport via PEP:Pyr PTS
   Galactitol [extracellular space] + Phosphoenolpyruvate [cytosol] => Galactitol 1-phosphate [cytosol] + Pyruvate [cytosol]
   Genes: k141_49_409 and k141_49_410

50. D-galactose transport via ABC system, EC 3.6.3.17
   ATP [cytosol] + D-Galactose [extracellular space] + H2O [cytosol] => ADP [cytosol] + D-Galactose [cytosol] + H+ [cytosol] + Phosphate [cytosol]
   Genes: k141_18_159

51. D-glucosamine transport via PEP:Pyr PTS
   D-Glucosamine [extracellular space] + Phosphoenolpyruvate [cytosol] => D-Glucosamine 6-phosphate [cytosol] + Pyruvate [cytosol]
   Genes: k141_27_57 or k141_49_146 or (k141_49_409 and k141_49_410) or (k141_49_409 and k141_49_410 and k141_54_157)

52. D-glucose transport via ABC system, EC 3.6.3.17
   ATP [cytosol] + D-Glucose [extracellular space] + H2O [cytosol] => ADP [cytosol] + D-Glucose [cytosol] + H+ [cytosol] + Phosphate [cytosol]
   Genes: k141_18_159 or k141_18_160

53. D-glucose transport via PEP:Pyr PTS
   D-Glucose [extracellular space] + Phosphoenolpyruvate [cytosol] => D-Glucose 6-phosphate [cytosol] + Pyruvate [cytosol]
   Genes: k141_49_146 or (k141_49_409 and k141_49_410 and k141_54_157) or (k141_49_409 and k141_49_410 and k141_54_40) or (k141_49_409 and k141_49_410 and k141_54_41) or (k141_49_409 and k141_49_410 and k141_54_42)

54. L-glutamine transport via ABC system, EC 3.6.3.21
   ATP [cytosol] + L-Glutamine [extracellular space] + H2O [cytosol] => ADP [cytosol] + L-Glutamine [cytosol] + H+ [cytosol] + Phosphate [cytosol]
   Genes: k141_18_51 or k141_18_52 or k141_19_53 or k141_24_2 or k141_49_233 or k141_49_234 or (k141_13_82 and k141_13_83) or (k141_18_122 and k141_18_123 and k141_49_234) or (k141_2_54 and k141_2_55 and k141_2_56 and k141_2_57) or (k141_2_54 and k141_37_2 and k141_38_3 and k141_44_2)

55. L-glutamate transport via ABC system, EC 3.6.3.21
   ATP [cytosol] + L-Glutamate [extracellular space] + H2O [cytosol] => ADP [cytosol] + L-Glutamate [cytosol] + H+ [cytosol] + Phosphate [cytosol]
   Genes: k141_18_51 or k141_18_52 or k141_19_53 or k141_49_233 or k141_49_234 or (k141_49_233 and k141_49_234) or (k141_49_234 and k141_54_174) or (k141_13_83 and k141_2_57 and k141_44_2)

56. Glycine betaine transport via ABC system
   ATP [cytosol] + Glycine betaine [extracellular space] + H2O [cytosol] => ADP [cytosol] + Glycine betaine [cytosol] + H+ [cytosol] + Phosphate [cytosol]
   Genes: k141_17_102 or k141_18_90 or k141_29_32 or (k141_18_90 and k141_18_91)

57. Glycine betaine transport via proton symport, reversible
   Glycine betaine [extracellular space] + H+ [extracellular space] => Glycine betaine [cytosol] + H+ [cytosol]
   Genes: k141_58_49

58. Sn-Glycerol 3-phosphate transport via ABC system, EC 3.6.3.20
   ATP [cytosol] + Glycerol 3-phosphate [extracellular space] + H2O [cytosol] => ADP [cytosol] + Glycerol 3-phosphate [cytosol] + H+ [cytosol] + Phosphate [cytosol]
   Genes: k141_18_159 or (k141_18_158 and k141_18_160)

59. Gly-Cys ABC transporters
   ATP [cytosol] + Gly-Cys [extracellular space] + H2O [cytosol] => ADP [cytosol] + Gly-Cys [cytosol] + Phosphate [cytosol]

60. Dipeptide transport via ABC system gly-gln
   ATP [cytosol] + Gly-Gln [extracellular space] + H2O [cytosol] => ADP [cytosol] + Gly-Gln [cytosol] + H+ [cytosol] + Phosphate [cytosol]

61. Tripeptide transport
   ATP [cytosol] + Glycine-glycine-glutamine tripeptide [extracellular space] + H2O [cytosol] => ADP [cytosol] + Glycine-glycine-glutamine tripeptide [cytosol] + H+ [cytosol] + Phosphate [cytosol]

62. Gly-Leu ABC transporters
   ATP [cytosol] + Gly-Leu [extracellular space] + H2O [cytosol] => ADP [cytosol] + Gly-Leu [cytosol] + Phosphate [cytosol]

63. Dipeptide transport via ABC system gly-met
   ATP [cytosol] + Gly-Met [extracellular space] + H2O [cytosol] => ADP [cytosol] + Gly-Met [cytosol] + H+ [cytosol] + Phosphate [cytosol]

64. Gly-Phe ABC transporters
   ATP [cytosol] + Gly-Phe [extracellular space] + H2O [cytosol] => ADP [cytosol] + Gly-Phe [cytosol] + Phosphate [cytosol]

65. Gly-Try ABC transporters
   ATP [cytosol] + Gly-Tyr [extracellular space] + H2O [cytosol] => ADP [cytosol] + Gly-Tyr [cytosol] + Phosphate [cytosol]

66. Glycine transport via ABC system
   ATP [cytosol] + Glycine [periplasm] + H2O [cytosol] => ADP [cytosol] + Glycine [cytosol] + H+ [cytosol] + Phosphate [cytosol]
   Genes: (k141_38_2 and k141_38_3 and k141_49_233) or (k141_54_10 and k141_54_7 and k141_54_8 and k141_54_9)

67. Glutathione transport
   ATP [cytosol] + Reduced glutathione [extracellular space] + H2O [cytosol] => ADP [cytosol] + Reduced glutathione [cytosol] + H+ [cytosol] + Phosphate [cytosol]
   Genes: k141_17_112 or (k141_13_38 and k141_54_160) or (k141_18_123 and k141_2_55) or (k141_18_123 and k141_49_234)

68. H2s transport (diffusion)
   Hydrogen sulfide [cytosol] <=> Hydrogen sulfide [extracellular space]
   Genes: none (spontaneous)

69. L-histidine transport via ABC system, EC 3.6.3.21
   ATP [cytosol] + H2O [cytosol] + L-Histidine [extracellular space] => ADP [cytosol] + H+ [cytosol] + L-Histidine [cytosol] + Phosphate [cytosol]
   Genes: k141_18_51 or k141_18_52 or k141_19_53 or k141_49_233 or k141_49_234 or k141_54_175

70. L histidine reversible transport via proton symport
   H+ [extracellular space] + L-Histidine [extracellular space] => H+ [cytosol] + L-Histidine [cytosol]
   Genes: k141_49_212

71. Hydroxymethl pyrimidine phosphate ABC transport
   4-Amino-5-hydroxymethyl-2-methylpyrimidine [extracellular space] + ATP [cytosol] + H2O [cytosol] => 4-Amino-5-hydroxymethyl-2-methylpyrimidine [cytosol] + ADP [cytosol] + H+ [cytosol] + Phosphate [cytosol]
   Genes: k141_54_57 or (k141_54_56 and k141_54_57)

72. Hydroquinone transport inout via proton symport
   H+ [extracellular space] + Hydroquinone [extracellular space] <=> H+ [cytosol] + Hydroquinone [cytosol]

73. L-isoleucine transport via ABC system
   ATP [cytosol] + H2O [cytosol] + L-Isoleucine [extracellular space] => ADP [cytosol] + H+ [cytosol] + L-Isoleucine [cytosol] + Phosphate [cytosol]
   Genes: k141_18_51 or k141_18_52 or k141_19_53 or k141_49_233 or k141_49_234 or (k141_54_10 and k141_54_7 and k141_54_8 and k141_54_9)

74. L isoleucine reversible transport via proton symport
   H+ [extracellular space] + L-Isoleucine [extracellular space] => H+ [cytosol] + L-Isoleucine [cytosol]
   Genes: k141_21_33

75. Myo-Inositol transport (transport mechanism unknown - evidence from biolog data)
   Myo-Inositol [extracellular space] <=> Myo-Inositol [cytosol]

76. Inositol transport in via ABC transport
   ATP [cytosol] + H2O [cytosol] + Myo-Inositol [extracellular space] => ADP [cytosol] + H+ [cytosol] + Myo-Inositol [cytosol] + Phosphate [cytosol]
   Genes: k141_18_160

77. L-leucine transport via ABC system
   ATP [cytosol] + H2O [cytosol] + L-Leucine [extracellular space] => ADP [cytosol] + H+ [cytosol] + L-Leucine [cytosol] + Phosphate [cytosol]
   Genes: k141_18_51 or k141_18_52 or k141_19_53 or k141_49_233 or k141_49_234 or (k141_54_10 and k141_54_7 and k141_54_8 and k141_54_9)

78. L-leucine transport in via sodium symport
   L-Leucine [periplasm] + Sodium [periplasm] <=> L-Leucine [cytosol] + Sodium [cytosol]
   Genes: k141_21_33

79. L leucine reversible transport via proton symport
   H+ [extracellular space] + L-Leucine [extracellular space] => H+ [cytosol] + L-Leucine [cytosol]
   Genes: k141_21_33

80. Lipoate transport via proton symport
   H+ [extracellular space] + Lipoate [extracellular space] => H+ [cytosol] + Lipoate [cytosol]
   Genes: k141_18_149

81. Tripeptide transport
   ATP [cytosol] + H2O [cytosol] + Lysine-glutamine-glycine tripeptide [extracellular space] => ADP [cytosol] + H+ [cytosol] + Lysine-glutamine-glycine tripeptide [cytosol] + Phosphate [cytosol]

82. MALTHPabc
   ATP [cytosol] + H2O [cytosol] + Maltoheptaose [extracellular space] => ADP [cytosol] + H+ [cytosol] + Maltoheptaose [cytosol] + Phosphate [cytosol]
   Genes: k141_18_160

83. Maltohexaose transport via ABC system
   ATP [cytosol] + H2O [cytosol] + Maltohexaose [extracellular space] => ADP [cytosol] + H+ [cytosol] + Maltohexaose [cytosol] + Phosphate [cytosol]
   Genes: k141_18_158 and k141_18_159 and k141_18_160

84. Maltotriose transport via ABC system, EC 3.6.3
   ATP [cytosol] + H2O [cytosol] + Maltotriose [extracellular space] => ADP [cytosol] + H+ [cytosol] + Maltotriose [cytosol] + Phosphate [cytosol]
   Genes: k141_18_159 or (k141_18_158 and k141_18_159 and k141_18_160)

85. Maltose transport via ABC system, EC 3.6.3.19
   ATP [cytosol] + H2O [cytosol] + Maltose [extracellular space] => ADP [cytosol] + H+ [cytosol] + Maltose [cytosol] + Phosphate [cytosol]
   Genes: k141_18_159 or k141_18_160 or (k141_18_158 and k141_18_159) or (k141_18_157 and k141_18_158 and k141_18_159)

86. Maltose transport via PEP:Pyr PTS
   Maltose [extracellular space] + Phosphoenolpyruvate [cytosol] => Maltose 6'-phosphate [cytosol] + Pyruvate [cytosol]
   Genes: (k141_17_64 and k141_49_409 and k141_49_410) or (k141_49_409 and k141_49_410 and k141_54_157)

87. D-mannose transport via PEP:Pyr PTS
   D-Mannose [extracellular space] + Phosphoenolpyruvate [cytosol] => D-Mannose 6-phosphate [cytosol] + Pyruvate [cytosol]
   Genes: k141_49_26 or k141_54_42 or (k141_54_37 and k141_54_42) or (k141_54_38 and k141_54_41) or (k141_54_40 and k141_54_42) or (k141_49_26 and k141_49_409 and k141_49_410) or (k141_49_409 and k141_49_410 and k141_54_40) or (k141_49_409 and k141_49_410 and k141_54_41) or (k141_49_409 and k141_49_410 and k141_54_42) or (k141_49_26 and k141_49_409 and k141_49_410 and k141_54_157)

88. Melibiose transport (transport mechanism unknown - evidence from biolog data)
   Melibiose [extracellular space] <=> Melibiose [cytosol]

89. Melibiose transport via ABC system (import)
   ATP [cytosol] + H2O [cytosol] + Melibiose [extracellular space] => ADP [cytosol] + H+ [cytosol] + Melibiose [cytosol] + Phosphate [cytosol]
   Genes: k141_18_159

90. D-methionine transport via ABC system
   ATP [cytosol] + H2O [cytosol] + D-Methionine [extracellular space] => ADP [cytosol] + H+ [cytosol] + D-Methionine [cytosol] + Phosphate [cytosol]
   Genes: (k141_54_61 and k141_54_62) or (k141_19_32 and k141_54_61 and k141_54_62) or (k141_54_61 and k141_54_62 and k141_54_64) or (k141_18_122 and k141_18_123 and k141_19_54 and k141_49_234 and k141_54_65)

91. L-Methionine S-oxide transport via ABC system
   ATP [cytosol] + H2O [cytosol] + L-Methionine Sulfoxide [extracellular space] => ADP [cytosol] + H+ [cytosol] + L-Methionine Sulfoxide [cytosol] + Phosphate [cytosol]
   Genes: k141_54_61 or (k141_54_61 and k141_54_64)

92. L-Methionine R-oxide transport via ABC system
   ATP [cytosol] + H2O [cytosol] + L-methionine-R-sulfoxide [extracellular space] => ADP [cytosol] + H+ [cytosol] + L-methionine-R-sulfoxide [cytosol] + Phosphate [cytosol]
   Genes: k141_54_61 or (k141_54_61 and k141_54_64)

93. L methionine R oxide transport via ABC system
   ATP [cytosol] + H2O [cytosol] + L methionine R oxide [extracellular space] => ADP [cytosol] + H+ [cytosol] + L methionine R oxide [cytosol] + Phosphate [cytosol]
   Genes: (k141_54_61 and k141_54_62) or (k141_18_122 and k141_18_123 and k141_19_54 and k141_49_234 and k141_54_65)

94. L methionine S oxide transport via ABC system
   ATP [cytosol] + H2O [cytosol] + L Methionine S oxide [extracellular space] => ADP [cytosol] + H+ [cytosol] + L Methionine S oxide [cytosol] + Phosphate [cytosol]
   Genes: (k141_54_61 and k141_54_62) or (k141_18_122 and k141_18_123 and k141_19_54 and k141_49_234 and k141_54_65)

95. L-methionine transport via ABC system
   ATP [cytosol] + H2O [cytosol] + L-Methionine [extracellular space] => ADP [cytosol] + H+ [cytosol] + L-Methionine [cytosol] + Phosphate [cytosol]
   Genes: k141_18_51 or k141_18_52 or k141_19_53 or k141_49_233 or k141_49_234 or k141_54_61 or (k141_19_32 and k141_54_61) or (k141_54_61 and k141_54_62) or (k141_54_61 and k141_54_64) or (k141_19_32 and k141_54_61 and k141_54_62) or (k141_54_61 and k141_54_62 and k141_54_64) or (k141_18_122 and k141_18_123 and k141_19_54 and k141_49_234 and k141_54_65)

96. Mannitol transport via PEP:Pyr PTS
   D-Mannitol [extracellular space] + Phosphoenolpyruvate [cytosol] => D-Mannitol 1-phosphate [cytosol] + Pyruvate [cytosol]
   Genes: k141_49_409 and k141_49_410

97. Methanesulfonate transport via ABC system
   ATP [cytosol] + H2O [cytosol] + Methanesulfonate [extracellular space] => ADP [cytosol] + H+ [cytosol] + Methanesulfonate [cytosol] + Phosphate [cytosol]
   Genes: k141_6_3

98. Nitrite transport in via proton symport, reversible
   H+ [extracellular space] + Nitrite [extracellular space] => H+ [cytosol] + Nitrite [cytosol]
   Genes: k141_59_28

99. OXAt_1
   Oxalate [extracellular space] <=> Oxalate [cytosol]

100. L phenylalanine reversible transport via proton symport
   H+ [extracellular space] + L-Phenylalanine [extracellular space] => H+ [cytosol] + L-Phenylalanine [cytosol]
   Genes: k141_49_144

101. Phosphate transport via ABC system, EC 3.6.3.27
   ATP [cytosol] + H2O [cytosol] + Phosphate [extracellular space] => ADP [cytosol] + H+ [cytosol] + 2 Phosphate [cytosol]
   Genes: k141_18_141 or k141_18_142 or k141_18_143 or k141_18_144 or k141_18_145 or (k141_18_143 and k141_18_145) or (k141_18_142 and k141_18_143 and k141_18_145) or (k141_18_141 and k141_18_142 and k141_18_143 and k141_18_145) or (k141_18_141 and k141_18_142 and k141_18_143 and k141_18_144 and k141_18_145)

102. Phosphate transport in/out via three Na+ symporter
   3 Sodium [extracellular space] + Phosphate [extracellular space] => 3 Sodium [cytosol] + Phosphate [cytosol]
   Genes: k141_49_136

103. Propanoyl phosphate transport (transport mechanism unknown - evidence from biolog data)
   Propanoyl phosphate [extracellular space] <=> Propanoyl phosphate [cytosol]

104. Diphosphate transport in via ABC system
   ATP [cytosol] + H2O [cytosol] + Diphosphate [extracellular space] => ADP [cytosol] + H+ [cytosol] + Phosphate [cytosol] + Diphosphate [cytosol]
   Genes: k141_18_141 and k141_18_142 and k141_18_143 and k141_18_144 and k141_18_145

105. Tripeptide Opp3 transport
   ATP [cytosol] + H2O [cytosol] + Proline-histidine-glutamine tripeptide [extracellular space] => ADP [cytosol] + H+ [cytosol] + Phosphate [cytosol] + Proline-histidine-glutamine tripeptide [cytosol]
   Genes: k141_13_35 and k141_13_36 and k141_13_40

106. L-proline transport via ABC system
   ATP [cytosol] + H2O [cytosol] + L-Proline [extracellular space] => ADP [cytosol] + H+ [cytosol] + Phosphate [cytosol] + L-Proline [cytosol]
   Genes: k141_17_102 or k141_18_51 or k141_18_52 or k141_18_90 or k141_19_53 or k141_29_32 or k141_49_233 or k141_49_234 or k141_49_42 or (k141_18_90 and k141_18_91)

107. Putrescine transport via ABC system, EC 3.6.3.31
   ATP [cytosol] + H2O [cytosol] + Putrescine [extracellular space] => ADP [cytosol] + H+ [cytosol] + Phosphate [cytosol] + Putrescine [cytosol]
   Genes: k141_17_102 or k141_2_5 or (k141_2_3 and k141_2_4 and k141_2_5) or (k141_2_2 and k141_2_3 and k141_2_4 and k141_2_5)

108. Riboflavin transport in via proton symport
   H+ [extracellular space] + Riboflavin C17H20N4O6 [extracellular space] => H+ [cytosol] + Riboflavin C17H20N4O6 [cytosol]
   Genes: k141_17_100 and k141_17_101 and k141_17_102

109. L-Rhamnose transport (transport mechanism unknown - evidence from biolog data)
   L-Rhamnose [extracellular space] <=> L-Rhamnose [cytosol]

110. L-rhamnose transport (ATP-dependent)
   ATP [cytosol] + H2O [cytosol] + L-Rhamnose [extracellular space] => ADP [cytosol] + H+ [cytosol] + Phosphate [cytosol] + L-Rhamnose [cytosol]
   Genes: k141_13_35 and k141_13_36

111. Salicin transport via PEP:Pyr PTS
   Phosphoenolpyruvate [cytosol] + Salicin [extracellular space] => Pyruvate [cytosol] + Salicin 6-phosphate [cytosol]
   Genes: k141_49_410 or (k141_49_409 and k141_49_410) or (k141_49_146 and k141_49_409 and k141_49_410)

112. SALCt
   Salicylate [extracellular space] <=> Salicylate [cytosol]

113. Tripeptide transport
   ATP [cytosol] + H2O [cytosol] + Serine-glutamine-glycine tripeptide [extracellular space] => ADP [cytosol] + H+ [cytosol] + Phosphate [cytosol] + Serine-glutamine-glycine tripeptide [cytosol]
   Genes: k141_13_35 and k141_13_36 and k141_13_40

114. L-serine transport via ABC system (periplasm)
   ATP [cytosol] + H2O [cytosol] + L-Serine [periplasm] => ADP [cytosol] + H+ [cytosol] + Phosphate [cytosol] + L-Serine [cytosol]
   Genes: k141_54_10 and k141_54_7 and k141_54_8 and k141_54_9

115. L serine reversible transport via proton symport
   H+ [extracellular space] + L-Serine [extracellular space] => H+ [cytosol] + L-Serine [cytosol]
   Genes: k141_49_144

116. Siderophore Mediated Iron Acquisition: Staphyloferrin A transport via ABC
   ATP [cytosol] + H2O [cytosol] + Iron bound extracellular staphyloferrin B [extracellular space] => ADP [cytosol] + Fe2+ [cytosol] + H+ [cytosol] + Phosphate [cytosol] + Staphyloferrin B [cytosol]
   Genes: k141_49_308

117. STFRNBt
   Staphyloferrin B [cytosol] => Staphyloferrin B [extracellular space]
   Genes: k141_49_249

118. Siderophore Mediated Iron Acquisition: Staphyloferrin B transport via ABC
   ATP [cytosol] + H2O [cytosol] + Iron bound extracellular staphyloferrin A [extracellular space] => ADP [cytosol] + Fe2+ [cytosol] + H+ [cytosol] + Phosphate [cytosol] + Staphyloferrin A [cytosol]
   Genes: k141_49_308

119. Siderophore Mediated Iron Acquisition: Staphyloferrin A export
   ATP [cytosol] + H2O [cytosol] + Staphyloferrin A [cytosol] => ADP [cytosol] + H+ [cytosol] + Phosphate [cytosol] + Staphyloferrin A [extracellular space]
   Genes: k141_49_308

120. Sulfate transport in via proton symport
   H+ [extracellular space] + Sulfate [extracellular space] => H+ [cytosol] + Sulfate [cytosol]
   Genes: k141_49_325

121. Spermidine transport via ABC system, EC 3.6.3.31
   ATP [cytosol] + H2O [cytosol] + Spermidine [extracellular space] => ADP [cytosol] + H+ [cytosol] + Phosphate [cytosol] + Spermidine [cytosol]
   Genes: k141_2_3 or k141_2_5 or (k141_2_3 and k141_2_4 and k141_2_5) or (k141_2_2 and k141_2_3 and k141_2_4 and k141_2_5)

122. Sucrose ABC transporter (periplasm)
   ATP [cytosol] + H2O [cytosol] + Sucrose [periplasm] => ADP [cytosol] + H+ [cytosol] + Phosphate [cytosol] + Sucrose [cytosol]
   Genes: k141_18_160

123. Sucrose transport via PEP:Pyr PTS
   Phosphoenolpyruvate [cytosol] + Sucrose [extracellular space] => Pyruvate [cytosol] + Sucrose 6-phosphate [cytosol]
   Genes: k141_27_57 or (k141_49_409 and k141_49_410) or (k141_27_57 and k141_49_409 and k141_49_410) or (k141_49_146 and k141_49_409 and k141_49_410)

124. Sulfate transport via ABC system, EC 3.6.3.25
   ATP [cytosol] + H2O [cytosol] + Sulfate [extracellular space] => ADP [cytosol] + H+ [cytosol] + Phosphate [cytosol] + Sulfate [cytosol]
   Genes: k141_18_90 or k141_29_32 or k141_49_325 or (k141_18_142 and k141_2_4)

125. Sulfur diffusion
   Sulfur [extracellular space] <=> Sulfur [cytosol]
   Genes: none (spontaneous)

126. Thiamine transport via ABC system
   ATP [cytosol] + H2O [cytosol] + Thiamin [extracellular space] => ADP [cytosol] + H+ [cytosol] + Phosphate [cytosol] + Thiamin [cytosol]
   Genes: k141_54_57 or (k141_54_56 and k141_54_57)

127. L threonine reversible transport via proton symport
   H+ [extracellular space] + L-Threonine [extracellular space] => H+ [cytosol] + L-Threonine [cytosol]
   Genes: k141_49_144

128. Trehalose  transport via ABC system
   ATP [cytosol] + H2O [cytosol] + Trehalose [extracellular space] => ADP [cytosol] + H+ [cytosol] + Phosphate [cytosol] + Trehalose [cytosol]
   Genes: k141_18_159 or k141_18_160

129. Trehalose transport via PEP:Pyr PTS, EC 2.7.1.69
   Phosphoenolpyruvate [cytosol] + Trehalose [extracellular space] => Pyruvate [cytosol] + Alpha,alpha'-Trehalose 6-phosphate [cytosol]
   Genes: k141_54_157 or (k141_27_57 and k141_49_409 and k141_49_410)

130. L tryptophan reversible transport via proton symport
   H+ [extracellular space] + L-Tryptophan [extracellular space] => H+ [cytosol] + L-Tryptophan [cytosol]
   Genes: k141_49_144

131. Thiosulfate permease
   H+ [extracellular space] + Thiosulfate [extracellular space] => H+ [cytosol] + Thiosulfate [cytosol]
   Genes: k141_59_44

132. Thiosulfate transport via ABC system, EC 3.6.3.25
   ATP [cytosol] + H2O [cytosol] + Thiosulfate [extracellular space] => ADP [cytosol] + H+ [cytosol] + Phosphate [cytosol] + Thiosulfate [cytosol]
   Genes: k141_29_32

133. L tyrosine reversible transport via proton symport
   H+ [extracellular space] + L-Tyrosine [extracellular space] => H+ [cytosol] + L-Tyrosine [cytosol]
   Genes: k141_49_144

134. Urate permease
   H+ [extracellular space] + Urate [extracellular space] => H+ [cytosol] + Urate [cytosol]
   Genes: k141_21_28

135. Uracil transport in via proton symport
   H+ [extracellular space] + Uracil [extracellular space] => H+ [cytosol] + Uracil [cytosol]
   Genes: k141_21_28 or k141_49_158

136. L-valine transport via ABC system
   ATP [cytosol] + H2O [cytosol] + L-Valine [extracellular space] => ADP [cytosol] + H+ [cytosol] + Phosphate [cytosol] + L-Valine [cytosol]
   Genes: k141_18_51 or k141_18_52 or k141_19_53 or k141_49_233 or k141_49_234 or (k141_54_10 and k141_54_7 and k141_54_8 and k141_54_9)

137. L valine reversible transport via proton symport
   H+ [extracellular space] + L-Valine [extracellular space] => H+ [cytosol] + L-Valine [cytosol]
   Genes: k141_21_33

138. Xanthine transport in via proton symport
   H+ [extracellular space] + Xanthine [extracellular space] => H+ [cytosol] + Xanthine [cytosol]
   Genes: k141_21_28

139. D-xylose transport via ABC system
   ATP [cytosol] + H2O [cytosol] + D-Xylose [extracellular space] => ADP [cytosol] + H+ [cytosol] + Phosphate [cytosol] + D-Xylose [cytosol]
   Genes: k141_18_22 or (k141_13_35 and k141_13_36)

140. Zinc transport via ABC system, EC 3.6.3.5
   ATP [cytosol] + H2O [cytosol] + Zinc [extracellular space] => ADP [cytosol] + H+ [cytosol] + Phosphate [cytosol] + Zinc [cytosol]
   Genes: k141_49_378 or (k141_54_159 and k141_54_160) or (k141_18_43 and k141_49_377 and k141_49_378) or (k141_18_43 and k141_54_159 and k141_54_160)

141. Facilitated diffusion
   Folate [extracellular space] => Folate [cytosol]
   Genes: k141_17_100 and k141_17_101 and k141_17_102

142. Acetoin transport via ABC system
   R Acetoin [extracellular space] + ATP [cytosol] + H2O [cytosol] => R Acetoin [cytosol] + ADP [cytosol] + H+ [cytosol] + Phosphate [cytosol]
   Genes: k141_49_164 or (k141_49_164 and k141_49_165 and k141_49_292)

143. Acetoin efflux  via ABC system
   R Acetoin [cytosol] + ATP [cytosol] + H2O [cytosol] => R Acetoin [extracellular space] + ADP [cytosol] + H+ [cytosol] + Phosphate [cytosol]
   Genes: k141_49_164 and k141_49_165 and k141_49_292

144. Choline transport via ABC system
   ATP [cytosol] + Choline [extracellular space] + H2O [cytosol] => ADP [cytosol] + Choline [cytosol] + H+ [cytosol] + Phosphate [cytosol]
   Genes: k141_18_90 or (k141_18_90 and k141_18_91)

145. T00114b
   ATP [cytosol] + Choline [cytosol] + H2O [cytosol] => ADP [cytosol] + Choline [extracellular space] + H+ [cytosol] + Phosphate [cytosol]
   Genes: k141_18_90

146. Cobalt (Co+2) transport via diffusion (extracellular to cytoplasm)
   Co2+ [cytosol] <=> Co2+ [extracellular space]
   Genes: k141_27_43 or k141_37_73

147. Cobalt transport via ABC system
   ATP [cytosol] + Co2+ [extracellular space] + H2O [cytosol] => ADP [cytosol] + Co2+ [cytosol] + H+ [cytosol] + Phosphate [cytosol]
   Genes: k141_17_101 or k141_18_95 or k141_54_57 or (k141_17_100 and k141_17_101 and k141_17_102)

148. Copper transport via ABC system, EC 3.6.3.4
   ATP [cytosol] + Copper [extracellular space] + H2O [cytosol] => ADP [cytosol] + Copper [cytosol] + H+ [cytosol] + Phosphate [cytosol]
   Genes: k141_2_60

149. Copper export via ATPase, EC 3.6.3.4
   ATP [cytosol] + Copper [cytosol] + H2O [cytosol] => ADP [cytosol] + Copper [extracellular space] + H+ [cytosol] + Phosphate [cytosol]
   Genes: k141_2_60

150. Potassium transport via uniport (facilitated diffusion)
   Potassium [extracellular space] <=> Potassium [cytosol]
   Genes: k141_13_21 or k141_54_55 or k141_54_85 or k141_58_50

151. Ammonium transport out via K+ antiport
   Potassium [cytosol] + Ammonium [extracellular space] => Potassium [extracellular space] + Ammonium [cytosol]
   Genes: k141_49_130

152. Magnesium transport via ABC system, EC 3.6.3.2
   ATP [cytosol] + H2O [cytosol] + Magnesium [extracellular space] => ADP [cytosol] + H+ [cytosol] + Magnesium [cytosol] + Phosphate [cytosol]
   Genes: k141_27_43 or k141_49_188

153. Magnesium transport in/out via permease (no H+)
   Magnesium [cytosol] <=> Magnesium [extracellular space]
   Genes: k141_27_43 or k141_37_73

154. Manganese transport via ABC system, EC 3.6.3.35
   ATP [cytosol] + H2O [cytosol] + Manganese [extracellular space] => ADP [cytosol] + H+ [cytosol] + Manganese [cytosol] + Phosphate [cytosol]
   Genes: k141_27_44 or k141_49_378 or (k141_49_377 and k141_49_378) or (k141_49_376 and k141_49_377 and k141_49_378)

155. T0034b, EC 3.6.3.35
   ATP [cytosol] + H2O [cytosol] + Manganese [cytosol] => ADP [cytosol] + H+ [cytosol] + Manganese [extracellular space] + Phosphate [cytosol]
   Genes: k141_49_377

156. Manganese transport in via proton symport
   H+ [extracellular space] + Manganese [extracellular space] => H+ [cytosol] + Manganese [cytosol]
   Genes: k141_49_346

157. Mn2t
   2 H+ [extracellular space] + Manganese [cytosol] => 2 H+ [cytosol] + Manganese [extracellular space]
   Genes: k141_49_346

158. Molybdate transport via ABC system, EC 3.6.3.29
   ATP [cytosol] + H2O [cytosol] + Molybdate [extracellular space] => ADP [cytosol] + H+ [cytosol] + Molybdate [cytosol] + Phosphate [cytosol]
   Genes: k141_21_9 or k141_29_32

159. T06232b, EC 3.6.3.29
   ATP [cytosol] + H2O [cytosol] + Molybdate [cytosol] => ADP [cytosol] + H+ [cytosol] + Molybdate [extracellular space] + Phosphate [cytosol]
   Genes: k141_21_9

160. Nickel transport via ABC system, EC 3.6.3.24
   ATP [cytosol] + H2O [cytosol] + Nickel [extracellular space] => ADP [cytosol] + H+ [cytosol] + Nickel [cytosol] + Phosphate [cytosol]
   Genes: k141_54_62 or (k141_13_38 and k141_6_3)

161. Nickel transport in/out via permease(noH+)
   Nickel [cytosol] <=> Nickel [extracellular space]

162. D-ribose transport via ABC system, EC 3.6.3.17
   ATP [cytosol] + H2O [cytosol] + D-Ribose [extracellular space] => ADP [cytosol] + H+ [cytosol] + Phosphate [cytosol] + D-Ribose [cytosol]
   Genes: k141_18_160 or k141_18_22 or (k141_18_22 and k141_54_10)

163. D ribose transport out via ABC system
   ATP [cytosol] + H2O [cytosol] + D-Ribose [cytosol] => ADP [cytosol] + H+ [cytosol] + Phosphate [cytosol] + D-Ribose [extracellular space]
   Genes: k141_18_22 and k141_54_10

Genes: k141_49_146, k141_49_409, k141_49_410, k141_17_64, k141_54_157, k141_49_164, k141_49_165, k141_49_292, k141_18_51, k141_18_52, k141_19_53, k141_49_233, k141_49_234, k141_54_10, k141_54_7, k141_54_8, k141_54_9, k141_18_159, k141_54_174, k141_13_83, k141_2_57, k141_44_2, k141_49_212, k141_17_100, k141_17_101, k141_17_102, k141_37_11, k141_54_20, k141_2_60, k141_54_133, k141_54_160, k141_6_3, k141_18_90, k141_18_91, k141_27_43, k141_37_73, k141_18_95, k141_54_57, k141_18_123, k141_2_55, k141_54_65, k141_29_26, k141_18_127, k141_49_144, k141_27_126, k141_13_36, k141_13_38, k141_18_111, k141_49_236, k141_49_308, k141_49_378, k141_49_235, k141_21_13, k141_2_5, k141_49_307, k141_18_70, k141_37_86, k141_37_87, k141_37_88, k141_17_112, k141_49_26, k141_54_42, k141_54_37, k141_54_38, k141_54_41, k141_54_40, k141_19_15, k141_27_57, k141_18_160, k141_24_2, k141_13_82, k141_18_122, k141_2_54, k141_2_56, k141_37_2, k141_38_3, k141_29_32, k141_58_49, k141_18_158, k141_38_2, k141_54_175, k141_54_56, k141_21_33, k141_13_21, k141_54_55, k141_54_85, k141_58_50, k141_18_149, k141_18_157, k141_54_61, k141_54_62, k141_19_32, k141_54_64, k141_19_54, k141_49_188, k141_27_44, k141_49_377, k141_49_376, k141_49_346, k141_21_9, k141_49_130, k141_59_28, k141_18_141, k141_18_142, k141_18_143, k141_18_144, k141_18_145, k141_49_136, k141_13_35, k141_13_40, k141_49_42, k141_2_3, k141_2_4, k141_2_2, k141_18_22, k141_49_325, k141_49_249, k141_59_44, k141_21_28, k141_49_158, k141_54_159, k141_18_43

Subsystem: Transport